The Consensus Genome-Scale Metabolic Model of Yeast (hongzhonglu/digital_cell_course): Cellular response to anaerobic conditions
Organism: Saccharomyces cerevisiae S288C
3 reactions and 2 genes.

reaction | equation | compartment | EC | gene rule | PMID
r_0455: soluble fumarate reductase | FADH2 + fumarate <=> FAD + H+ + succinate | cytoplasm | 1.3.1.6 | FRD1 [YEL047C] | 22672422
r_1000: fumarate reductase (FMN) | FMNH2 + fumarate <=> FMN + H+ + succinate | cytoplasm | 1.3.1.6 | FRD1 [YEL047C] | 22672422, 12393208
r_4264: succinate:NAD+ oxidoreductase | fumarate + H+ + NADH => NAD + succinate | mitochondrion | 1.3.1.6 | OSM1 [YJR051W] | -